I48 (AGStecher/OMM12-Resource): chitin degradation III (Serratia)
Organism: Bacteroides caecimuris
8 reactions and 4 genes.

1. chitobiose N-acetylglucosaminohydrolase (rxn00016_c0), EC 3.2.1.52, 3.2.1.29, 3.2.1.30
   H2O + Chitobiose -> 2 N-Acetyl-D-glucosamine  (cytosol)
   Genes: QQR17804_1 or QQR17805_1 or QQR18913_1 or QQR18995_1
   KEGG R00022, R06141; MetaNetX MNXR95628

2. beta-D-Galactosyl-1,4-beta-D-glucosylceramide N-acetylhexosaminohydrolase (rxn02495_c0), EC 3.2.1.52, 3.2.1.29, 3.2.1.30
   H2O + GA2 -> LacCer + N-Acetyl-D-chondrosamine  (cytosol)
   Genes: QQR17804_1 or QQR17805_1 or QQR18913_1 or QQR18995_1
   KEGG R03492, R06001; MetaNetX MNXR108207

3. Trihexosylceramide N-acetylhexosaminohydrolase (rxn02922_c0), EC 3.2.1.52, 3.2.1.29, 3.2.1.30
   H2O + Globoside -> N-Acetyl-D-chondrosamine + Trihexosylceramide  (cytosol)
   Genes: QQR17804_1 or QQR17805_1 or QQR18913_1 or QQR18995_1
   KEGG R04184, R05963; MetaNetX MNXR108717

4. N-Acetyl-D-galactosaminyl-(N-acetylneuraminyl)-D-galactosyl-D- glucosylceramide N-acetylhexosaminohydrolase (rxn06737_c0), EC 3.2.1.52, 3.2.1.29, 3.2.1.30
   H2O + GM2 -> N-Acetyl-D-chondrosamine + GM3  (cytosol)
   Genes: QQR17804_1 or QQR17805_1 or QQR18913_1 or QQR18995_1
   KEGG R04586, R06004; MetaNetX MNXR108983

5. chitobiose N-acetylglucosaminohydrolase (rxn15005_c0), EC 3.2.1.52, 3.2.1.29, 3.2.1.30
   H2O + Chitobiose -> 2 N-Acetyl-beta-D-glucosamine  (cytosol)
   Genes: QQR17804_1 or QQR17805_1 or QQR18913_1 or QQR18995_1

6. beta-D-Galactosyl-1,4-beta-D-glucosylceramide N-acetylhexosaminohydrolase (rxn15406_c0), EC 3.2.1.52, 3.2.1.29, 3.2.1.30
   H2O + GA2 -> LacCer + N-Acetyl-beta-D-galactosamine  (cytosol)
   Genes: QQR17804_1 or QQR17805_1 or QQR18913_1 or QQR18995_1

7. Trihexosylceramide N-acetylhexosaminohydrolase (rxn15451_c0), EC 3.2.1.52, 3.2.1.29, 3.2.1.30
   H2O + Globoside -> Trihexosylceramide + N-Acetyl-beta-D-galactosamine  (cytosol)
   Genes: QQR17804_1 or QQR17805_1 or QQR18913_1 or QQR18995_1

8. N-Acetyl-D-galactosaminyl-(N-acetylneuraminyl)-D-galactosyl-D- glucosylceramide N-acetylhexosaminohydrolase (rxn15478_c0), EC 3.2.1.52, 3.2.1.29, 3.2.1.30
   H2O + GM2 -> GM3 + N-Acetyl-beta-D-galactosamine  (cytosol)
   Genes: QQR17804_1 or QQR17805_1 or QQR18913_1 or QQR18995_1

Genes: QQR17804_1, QQR17805_1, QQR18913_1, QQR18995_1